model_modified (SysBioChalmers/EnzymeConstrained_humanModels): Miscellaneous
Organism: Homo sapiens
40 reactions and 39 genes.

1. HMR_3955, EC 4.2.1.1
   CO2 + H2O => H+ + HCO3-  (cytosol)
   Genes: CA12 or CA2 or NAE1 or CA5B or CA13

2. HMR_3984, EC 1.11.1.6
   2 H2O2 => 2 H2O + O2  (peroxisome)
   Genes: CAT or ABTB2
   Evidence: PMID 12054464, 1657986

3. HMR_4201, EC 1.11.1.6, 1.11.1.7
   H2O2 + methanol => formaldehyde + 2 H2O  (cytosol)
   Genes: PRDX6 or CAT or PXDN
   Evidence: PMID 12054464

4. HMR_4202, EC 1.1.1.244
   methanol + NAD+ => formaldehyde + H+ + NADH  (cytosol)
   Genes: ADHFE1 or PTGR3 or ADH5

5. HMR_5363, EC 3.6.1.25
   H2O + triphosphate => H+ + Pi + PPi  (cytosol)
   Evidence: PMID 11278456

6. HMR_5406, EC 4.2.1.1
   CO2 + H2O <=> carbonate  (cytosol)
   Genes: CA12 or CA2 or NAE1 or CA5B or CA13
   Evidence: PMID 10938543, 11493685, 12713833, 12747791, 14640555, 17259996, 17504134, 17826101, 7011879, 7672338

7. HMR_7794
   H2O + PPi => H+ + 2 Pi  (nucleus)
   Genes: LHPP or PPA2 or PRUNE1 or PPA1

8. HMR_8617
   H2O + triphosphate => H+ + Pi + PPi  (mitochondria)

9. HMR_8751, EC 4.2.1.1
   CO2 + H2O <=> carbonate  (mitochondria)
   Genes: CA5B

10. HMR_8752, EC 1.11.1.7, 1.11.1.8, 1.11.2.2
   H2O2 + methanol => formaldehyde + 2 H2O  (lysosome)
   Genes: PRDX6

11. Thioredoxin (Ubiquinone 10) Reductase (NADPH) (TRDR2), EC 1.8.1.9
   H+ + NADPH + ubiquinone => NADP+ + ubiquinol  (cytosol)
   Genes: TXNRD1
   Evidence: PMID 12435734, 8577704, 8999974

12. Thioredoxin (Ubiquinone 10) Reductase (NADH) (TRDR3), EC 1.8.1.9
   H+ + NADH + ubiquinone => NAD+ + ubiquinol  (cytosol)
   Genes: TXNRD1
   Evidence: PMID 12435734, 8577704, 8999974

13. 3, 4-Dihydroxymandelaldehyde:NAD+ Oxidoreductase Tyrosine Metabolism (r0752), EC 1.2.1.5
   H2O + NAD+ + 3,4-dihydroxymandelaldehyde <=> 2 H+ + NADH + 3,4-dihydroxymandelate  (mitochondria)
   Genes: ALDH3B1 or ALDH1A3
   Evidence: PMID 10424772, 11958479, 3466164

14. 3, 4-Dihydroxymandelaldehyde:NADP+ Oxidoreductase Tyrosine Metabolism (r0753), EC 1.2.1.5
   H2O + NADP+ + 3,4-dihydroxymandelaldehyde => 2 H+ + NADPH + 3,4-dihydroxymandelate  (mitochondria)
   Genes: ALDH3B1 or ALDH1A3
   Evidence: PMID 11790142, 12604221

15. 3-Methoxy-4-Hydroxyphenylacetaldehyde:NAD+ Oxidoreductase Tyrosine Metabolism (r0754), EC 1.2.1.5
   H2O + NAD+ + 3-methoxy-4-hydroxyphenylacetaldehyde <=> 2 H+ + NADH + homovanillate  (mitochondria)
   Genes: ALDH3B1 or ALDH1A3
   Evidence: PMID 17379813, 18621017

16. 3-Methoxy-4-Hydroxyphenylacetaldehyde:NADP+ Oxidoreductase Tyrosine Metabolism (r0755), EC 1.2.1.5
   H2O + NADP+ + 3-methoxy-4-hydroxyphenylacetaldehyde => 2 H+ + NADPH + homovanillate  (mitochondria)
   Genes: ALDH3B1 or ALDH1A3
   Evidence: PMID 1898068

17. 3-Methoxy-4-Hydroxyphenylglycolaldehyde:NAD+ Oxidoreductase Tyrosine Metabolism (r0756), EC 1.2.1.5
   H2O + NAD+ + 3-methoxy-4-hydroxyphenylglycolaldehyde <=> 2 H+ + NADH + vanillylmandelate  (mitochondria)
   Genes: ALDH3B1 or ALDH1A3
   Evidence: PMID 17379813, 18621017

18. 3-Methoxy-4-Hydroxyphenylglycolaldehyde:NADP+ Oxidoreductase Tyrosine Metabolism (r0757), EC 1.2.1.5
   H2O + NADP+ + 3-methoxy-4-hydroxyphenylglycolaldehyde => 2 H+ + NADPH + vanillylmandelate  (mitochondria)
   Genes: ALDH3B1 or ALDH1A3
   Evidence: PMID 17379813, 18621017

19. Uroporphyrinogen I Carboxy-Lyase (r0774), EC 4.1.1.37
   4 H+ + uroporphyrinogen I <=> 4 CO2 + coproporphyrinogen I  (extracellular)
   Genes: UROD
   Evidence: PMID 17360334

20. Hydroxysteroid (17-Beta) Dehydrogenase 7 (r1135), EC 1.1.1.270
   3 H+ + NADP+ + 3-keto-4-methylzymosterol <=> NADPH + 4alpha-methylzymosterol  (endoplasmic reticulum)
   Genes: HSD17B7
   Evidence: PMID 10544267, 12732193, 12829805

21. Sterol O-Acyltransferase (r1165), EC 2.3.1.26
   cholesterol + (2E)-hexadecenoyl-CoA => cholesterol-ester-palmn + CoA  (endoplasmic reticulum)
   Genes: SOAT1
   Evidence: PMID 2760547, 7822296, 9242919

22. Glycerol-3-Phosphate 1-O-Acyltransferase (r1186), EC 2.3.1.15
   sn-glycerol-3-phosphate + (2E)-hexadecenoyl-CoA => 1-acylglycerol-3P-palmn + CoA  (cytosol)
   Genes: GPAT3 or GPAT4
   Evidence: PMID 12573444, 17170135, 17389595

23. D-Galactosyl-N-Acetyl-D-Galactosaminyl- (N-Acetylneuraminyl)-D- Galactosyl-D-Glucosylceramide Galactohydrolase (r1411), EC 3.2.1.23
   H2O + GM1 => galactose + GM2  (extracellular)
   Genes: GLB1
   Evidence: PMID 12133002, 4475632, 5810070

24. Acyl-CoA Oxidase (r1446), EC 1.3.3.6
   butyryl-CoA + ubiquinone => crotonyl-CoA + ubiquinol  (mitochondria)
   Genes: ACOX3 or ACOX1
   Evidence: PMID 17603022, 1774065, 3597357, 6240978, 7876265

25. 2',3'-Cyclic-Nucleotide 3'-Phosphodiesterase (RE1860E), EC 3.1.4.37
   H2O + 2,3-cyclic-UMP <=> H+ + 3-UMP  (extracellular)
   Genes: CNP
   Evidence: PMID 12225906

26. P-Cresol Sulfate Formation from P-Cresol (PCSF)
   PAPS + P-Cresol => PAP + P-Cresol Sulfate  (cytosol)
   Genes: SULT1A1
   Evidence: PMID 19667173, 22306194

27. NADH:Ferricytochrome-B5 Oxidoreductase (r0023), EC 1.6.2.2
   2 ferricytochrome B5 + NADH => 2 ferrocytochrome B5 + H+ + NAD+  (cytosol)
   Genes: CYB5R3 or CYB5R1
   Evidence: PMID 2500149, 6841358, 7294831, 8143727

28. Steroyl Coenzyme A, Hydrogen-Donor:Oxygen Oxidoreductase Polyunsaturated Fatty Acid Biosynthesis (r0510), EC 1.14.19.1
   2 ferrocytochrome B5 + 2 H+ + O2 + palmitoyl-CoA => 2 ferricytochrome B5 + 2 H2O + palmitoleoyl-CoA  (cytosol)
   Genes: SCD or SCD5
   Evidence: PMID 15907797, 17530838, 18286258

29. Steroyl Coenzyme A, Hydrogen-Donor:Oxygen Oxidoreductase Polyunsaturated Fatty Acid Biosynthesis (r0511), EC 1.14.19.1
   2 ferrocytochrome B5 + 2 H+ + O2 + stearoyl-CoA => 2 ferricytochrome B5 + 2 H2O + oleoyl-CoA  (cytosol)
   Genes: SCD or SCD5
   Evidence: PMID 15907797, 17530838, 18286258

30. 2-Deoxyuridine 5-Diphosphate:Oxidized-Thioredoxin 2-Oxidoreductase (r1431), EC 1.17.4.1
   dADP + H2O + mitooxidized thioredoxin => ADP + thioredoxin  (mitochondria)
   Genes: (TXN2 or TXN) and RRM2B and RRM1 and RRM2
   Evidence: PMID 5553404, 5671058

31. NADPH:Oxidized-Thioredoxin Oxidoreductase (r1433), EC 1.8.1.9
   NADP+ + thioredoxin => H+ + mitooxidized thioredoxin + NADPH  (mitochondria)
   Genes: TXNRD2 or TXNRD1
   Evidence: PMID 5553404, 5671058

32. 2-Deoxyuridine 5-Diphosphate:Oxidized-Thioredoxin 2-Oxidoreductase (r1432), EC 1.17.4.1
   dGDP + H2O + mitooxidized thioredoxin => GDP + thioredoxin  (mitochondria)
   Genes: (TXN2 or TXN) and RRM2B and RRM1 and RRM2
   Evidence: PMID 5553404, 5671058

Boundary reactions, extracellular, both ways: 5-S-glutathionyl-L-dopa; Galactosyl Glucosyl Ceramide; GA1; Ganglioside Gm1; N-Acetyl-Beta-D-Galactosaminyl-(1->4)-[Alpha-N-Acetylneuraminosyl-(2->3)]-Beta-D-Galactosyl-Beta-D-Glucosyl-(1<->1)-Ceramide Anion; GM1b; GD1b; GT1b.

Genes: CA12, CA2, NAE1, CA5B, CA13, CAT, ABTB2, PRDX6, PXDN, ADHFE1, PTGR3, ADH5, LHPP, PPA2, PRUNE1, PPA1, TXNRD1, CYB5R3, CYB5R1, SCD, SCD5, ALDH3B1, ALDH1A3, UROD, HSD17B7, SOAT1, GPAT3, GPAT4, GLB1, TXN2, TXN, RRM2B, RRM1, RRM2, TXNRD2, ACOX3, ACOX1, CNP, SULT1A1